# Nucleotide metabolism - Halorussus gelatinilyticus
KEGG pathway haxz01232
Organism: Halorussus gelatinilyticus (Prokaryotes > Archaea > Methanobacteriota > Halorussus)
Projected from a reference pathway through KEGG orthologs, so not all of it need apply to this organism.
Class: Pathway map

Pyrimidine ribonucleotide biosynthesis, UMP => UDP/UTP,CDP/CTP (module M00052, complete in this genome)
1) UMP <=> UDP. ATP + UMP <=> ADP + UDP (R00158, EC 2.7.4.22). Catalysed by uridylate kinase: pyrH (M0R88_04410).
2) UDP <=> UTP. ATP + UDP <=> ADP + UTP (R00156, EC 2.7.4.6). Catalysed by nucleoside-diphosphate kinase: ndk (M0R88_16395).
3) UTP => CTP. ATP + UTP + Ammonia <=> ADP + Orthophosphate + CTP (R00571, EC 6.3.4.2). Catalysed by CTP synthase: M0R88_03405. Alternatively: ATP + UTP + L-Glutamine + H2O <=> ADP + Orthophosphate + CTP + L-Glutamate (R00573, EC 6.3.4.2). Catalysed by CTP synthase: M0R88_03405.
4) CTP <=> CDP. ATP + CDP <=> ADP + CTP (R00570, EC 2.7.4.6). Catalysed by nucleoside-diphosphate kinase: ndk.

Adenine ribonucleotide biosynthesis, IMP => ADP,ATP (module M00049, complete in this genome)
1) IMP => N6-(1,2-Dicarboxyethyl)-AMP. GTP + IMP + L-Aspartate <=> GDP + Orthophosphate + N6-(1,2-Dicarboxyethyl)-AMP (R01135, EC 6.3.4.4). Catalysed by adenylosuccinate synthase: M0R88_15275.
2) N6-(1,2-Dicarboxyethyl)-AMP => AMP. N6-(1,2-Dicarboxyethyl)-AMP <=> Fumarate + AMP (R01083, EC 4.3.2.2). Catalysed by adenylosuccinate lyase: purB (M0R88_12220).
3) AMP <=> ADP. ATP + AMP <=> 2 ADP (R00127, EC 2.7.4.3). Catalysed by adenylate kinase: M0R88_02605; adenylate kinase: M0R88_16285.
4) ADP <=> ATP. ATP + NDP <=> ADP + Nucleoside triphosphate (R00331, EC 2.7.4.6). Catalysed by nucleoside-diphosphate kinase: ndk.

Deoxyribonucleotide biosynthesis, ADP/GDP/CDP/UDP => dATP/dGTP/dCTP/dUTP (module M00053, partly present)
1) ADP => dADP. dADP + Thioredoxin disulfide + H2O <=> Thioredoxin + ADP (R02017, EC 1.17.4.1). Catalysed by ribonucleoside-diphosphate reductase alpha chain: M0R88_02300.
2) dADP <=> dATP. ATP + dADP <=> ADP + dATP (R01137, EC 2.7.4.6). Catalysed by nucleoside-diphosphate kinase: ndk.
3) New starting compound: GDP => dGDP. dGDP + Thioredoxin disulfide + H2O <=> GDP + Thioredoxin (R02019, EC 1.17.4.1). Catalysed by ribonucleoside-diphosphate reductase alpha chain: M0R88_02300.
4) dGDP <=> dGTP. ATP + dGDP <=> ADP + dGTP (R01857, EC 2.7.4.6). Catalysed by nucleoside-diphosphate kinase: ndk.
5) New starting compound: CDP => dCDP. dCDP + Thioredoxin disulfide + H2O <=> Thioredoxin + CDP (R02024, EC 1.17.4.1). Catalysed by ribonucleoside-diphosphate reductase alpha chain: M0R88_02300.
6) dCDP <=> dCTP. ATP + dCDP <=> ADP + dCTP (R02326, EC 2.7.4.6). Catalysed by nucleoside-diphosphate kinase: ndk.
7) New starting compound: UDP <=> dUDP. dUDP + Thioredoxin disulfide + H2O <=> Thioredoxin + UDP (R02018, EC 1.17.4.1). Catalysed by ribonucleoside-diphosphate reductase alpha chain: M0R88_02300.
8) dUDP <=> dUTP. ATP + dUDP <=> ADP + dUTP (R02331, EC 2.7.4.6). Catalysed by nucleoside-diphosphate kinase: ndk.

Pyrimidine deoxyribonucleotide biosynthesis, UDP => dTTP (module M00938, partly present)
1) UDP <=> dUDP. Reaction R02018 (M0R88_02300), as in step 7 of module M00053.
2) dUDP <=> dUTP. Reaction R02331 (ndk), as in step 8 of module M00053.
3) dUTP => dUMP. dUTP + H2O <=> dUMP + Diphosphate (R02100, EC 3.6.1.23). Catalysed by dUTP diphosphatase: M0R88_09010.
4) dUMP => dTMP. 5,10-Methylenetetrahydrofolate + dUMP + NADPH + H+ <=> Tetrahydrofolate + dTMP + NADP+ (R06613, EC 2.1.1.148). Catalysed by thymidylate synthase (FAD): thyX (M0R88_15995).
5) dTMP => dTDP. ATP + dTMP <=> ADP + dTDP (R02094, EC 2.7.4.9). Catalysed by dTMP kinase: tmk (M0R88_03815).
6) dTDP <=> dTTP. ATP + dTDP <=> ADP + dTTP (R02093, EC 2.7.4.6). Catalysed by nucleoside-diphosphate kinase: ndk.

Guanine ribonucleotide biosynthesis, IMP => GDP,GTP (module M00050, partly present)
1) IMP => Xanthosine 5'-phosphate. IMP + NAD+ + H2O <=> Xanthosine 5'-phosphate + NADH + H+ (R01130, EC 1.1.1.205). Catalysed by IMP dehydrogenase: guaB (M0R88_16175).
2) Xanthosine 5'-phosphate => GMP. ATP + Xanthosine 5'-phosphate + Ammonia <=> AMP + Diphosphate + GMP (R01230, EC 6.3.5.2). Catalysed by GMP synthase (glutamine-hydrolysing): guaA (M0R88_03400), M0R88_05600. Alternatively: ATP + Xanthosine 5'-phosphate + L-Glutamine + H2O <=> AMP + Diphosphate + GMP + L-Glutamate (R01231, EC 6.3.5.2). Catalysed by GMP synthase (glutamine-hydrolysing): guaA, M0R88_05600.
3) GMP <=> GDP. Reaction R00332. No gene is listed for this step.
4) GDP <=> GTP. ATP + GDP <=> ADP + GTP (R00330, EC 2.7.4.6). Catalysed by nucleoside-diphosphate kinase: ndk.

Further reactions
- IMP => Inosine. IMP + H2O <=> Inosine + Orthophosphate (R01126, EC 3.1.3.5). Catalysed by 5'/3'-nucleotidase: surE (M0R88_18550).
- AMP => Adenosine. AMP + H2O <=> Adenosine + Orthophosphate (R00183, EC 3.1.3.5). Catalysed by 5'/3'-nucleotidase: surE.
- GMP => Guanosine. GMP + H2O <=> Guanosine + Orthophosphate (R01227, EC 3.1.3.5). Catalysed by 5'/3'-nucleotidase: surE.
- Guanosine <=> Guanine. Guanosine + Orthophosphate <=> Guanine + alpha-D-Ribose 1-phosphate (R02147, EC 2.4.2.15). Catalysed by guanosine phosphorylase: M0R88_03560.
- Adenine <=> AMP. AMP + Diphosphate <=> Adenine + 5-Phospho-alpha-D-ribose 1-diphosphate (R00190, EC 2.4.2.7). Catalysed by adenine phosphoribosyltransferase: hpt (M0R88_01640), hpt (M0R88_12075).
- Adenine => Hypoxanthine. Adenine + H2O <=> Hypoxanthine + Ammonia (R01244, EC 3.5.4.2). Catalysed by adenine deaminase: M0R88_01035.
- dGMP => Deoxyguanosine. dGMP + H2O <=> Deoxyguanosine + Orthophosphate (R01968, EC 3.1.3.5). Catalysed by 5'/3'-nucleotidase: surE.
- Uracil => UMP. UMP + Diphosphate <=> Uracil + 5-Phospho-alpha-D-ribose 1-diphosphate (R00966, EC 2.4.2.9). Catalysed by uracil phosphoribosyltransferase: upp (M0R88_06375).
- UMP => Uridine. UMP + H2O <=> Uridine + Orthophosphate (R00963, EC 3.1.3.5). Catalysed by 5'/3'-nucleotidase: surE.
- Uridine => UMP. ATP + Uridine <=> ADP + UMP (R00964, EC 2.7.1.48). Catalysed by uridine kinase: udk (M0R88_18395).
- Uridine => UMP. GTP + Uridine <=> GDP + UMP (R00968, EC 2.7.1.48). Catalysed by uridine kinase: udk.
- Uridine <=> Uracil. Uridine + Orthophosphate <=> Uracil + alpha-D-Ribose 1-phosphate (R01876, EC 2.4.2.3). Catalysed by uridine phosphorylase: M0R88_13785.
- CMP => Cytidine. CMP + H2O <=> Cytidine + Orthophosphate (R00511, EC 3.1.3.5). Catalysed by 5'/3'-nucleotidase: surE.
- Cytidine => CMP. ATP + Cytidine <=> ADP + CMP (R00513, EC 2.7.1.48). Catalysed by uridine kinase: udk.
- CMP <=> CDP. ATP + CMP <=> ADP + CDP (R00512, EC 2.7.4.25). Catalysed by CMP/dCMP kinase: M0R88_02620.
- Cytidine => CMP. GTP + Cytidine <=> GDP + CMP (R00517, EC 2.7.1.48). Catalysed by uridine kinase: udk.
- Cytidine => Uridine. Cytidine + H2O <=> Uridine + Ammonia (R01878, EC 3.5.4.5). Catalysed by cytidine deaminase: cdd (M0R88_13780).
- dUMP => dUDP. ATP + dUMP <=> ADP + dUDP (R02098, EC 2.7.4.9). Catalysed by dTMP kinase: tmk.
- dUMP => Deoxyuridine. dUMP + H2O <=> Deoxyuridine + Orthophosphate (R02102, EC 3.1.3.5). Catalysed by 5'/3'-nucleotidase: surE.
- Deoxyuridine => dUMP. ATP + Deoxyuridine <=> ADP + dUMP (R02099, EC 2.7.1.21). Catalysed by thymidine kinase: M0R88_00740.
- dCMP => Deoxycytidine. dCMP + H2O <=> Deoxycytidine + Orthophosphate (R01664, EC 3.1.3.5). Catalysed by 5'/3'-nucleotidase: surE.
- dCMP <=> dCDP. ATP + dCMP <=> ADP + dCDP (R01665, EC 2.7.4.25). Catalysed by CMP/dCMP kinase: M0R88_02620.
- Deoxycytidine => Deoxyuridine. Deoxycytidine + H2O <=> Deoxyuridine + Ammonia (R02485, EC 3.5.4.5). Catalysed by cytidine deaminase: cdd.
- dCTP => dUTP. dCTP + H2O <=> dUTP + Ammonia (R02325, EC 3.5.4.13). Catalysed by dCTP deaminase: dcd (M0R88_10855).
- dTMP => Thymidine. dTMP + H2O <=> Thymidine + Orthophosphate (R01569, EC 3.1.3.5). Catalysed by 5'/3'-nucleotidase: surE.
- Thymidine => dTMP. ATP + Thymidine <=> ADP + dTMP (R01567, EC 2.7.1.21). Catalysed by thymidine kinase: M0R88_00740.
- Xanthosine 5'-phosphate => Xanthosine. Xanthosine 5'-phosphate + H2O <=> Xanthosine + Orthophosphate (R02719, EC 3.1.3.5). Catalysed by 5'/3'-nucleotidase: surE.
- XTP => Xanthosine 5'-phosphate. XTP + H2O <=> Xanthosine 5'-phosphate + Diphosphate (R02720, EC 3.6.1.66). Catalysed by XTP/dITP diphosphohydrolase: M0R88_04310.
- dIDP <=> dITP. ATP + dIDP <=> ADP + dITP (R03530, EC 2.7.4.6). Catalysed by nucleoside-diphosphate kinase: ndk.
- dITP => 2'-Deoxyinosine 5'-phosphate. dITP + H2O <=> 2'-Deoxyinosine 5'-phosphate + Diphosphate (R03531, EC 3.6.1.66). Catalysed by XTP/dITP diphosphohydrolase: M0R88_04310.
- 2'-Deoxyinosine 5'-phosphate => Deoxyinosine. 2'-Deoxyinosine 5'-phosphate + H2O <=> Deoxyinosine + Orthophosphate (R12958, EC 3.1.3.5). Catalysed by 5'/3'-nucleotidase: surE.
- XTP => XDP. XTP + H2O <=> XDP + Orthophosphate (R12589, EC 3.6.1.73). Catalysed by inosine/xanthosine triphosphatase: yjjX (M0R88_11090).
- ITP => IDP. ITP + H2O <=> IDP + Orthophosphate (R00719, EC 3.6.1.73). Catalysed by inosine/xanthosine triphosphatase: yjjX.
- IDP <=> ITP. ATP + IDP <=> ADP + ITP (R00722, EC 2.7.4.6). Catalysed by nucleoside-diphosphate kinase: ndk.
- dAMP <=> dADP. ATP + dAMP <=> ADP + dADP (R01547, EC 2.7.4.3). Catalysed by adenylate kinase: M0R88_02605; adenylate kinase: M0R88_16285.
- dAMP => Deoxyadenosine. dAMP + H2O <=> Deoxyadenosine + Orthophosphate (R02088, EC 3.1.3.5). Catalysed by 5'/3'-nucleotidase: surE.

Modules complete in this genome
- Adenine ribonucleotide biosynthesis, IMP => ADP,ATP (M00049)
- Pyrimidine ribonucleotide biosynthesis, UMP => UDP/UTP,CDP/CTP (M00052)
